Glyoxylate and dicarboxylate metabolism in an organism or community that the file does not name
Subsystem of gimme_output (diCenzo-GC/Tn-Core), a genome-scale metabolic model of an organism or community that the file does not name. It holds 16 reactions and 37 genes.
The model file names no subsystems; reactions are grouped by the subsystem or pathway that their identifiers have in BiGG, VMH, KEGG or MetaCyc, so a group may be only a fragment of its pathway.

1. 3 Hydroxybutanoyl CoA NADP oxidoreductase, EC 1.1.1.36
   NADP + (R)-3-Hydroxybutanoyl-CoA <=> H+ + NADPH + Acetoacetyl-CoA  (cytosol)
   Genes: smc03878
   Note: PROTEIN_ASSOCIATION:phbB;KEGG_RID:R01977;PROTEIN_CLASS:1.1.1.36

2. Glycerate NAD oxidoreductase, EC 1.1.1.60
   NAD + Glycerate => H+ + NADH + Tartronate semialdehyde  (cytosol)
   Genes: smc00133 or smc00274 or smb20668 or smb20679
   Note: PROTEIN_ASSOCIATION:(smc00133 or smc00274 or smb20668 or glxR);KEGG_RID:R01745;PROTEIN_CLASS:1.1.1.60 Closed in the default model.

3. hydrogen-peroxide:hydrogen-peroxide oxidoreductase, EC 1.11.1.21, 1.11.1.6
   2 H2O2 => 2 H2O + O2  (cytosol)
   Genes: smb20007 or sma2379 or smc00819
   Note: PROTEIN_ASSOCIATION:(catC or katB or katA);KEGG_RID:R00009;PROTEIN_CLASS:1.11.1.6 Closed in the default model.

4. Glycerate NADP oxidoreductase, EC 1.1.1.60
   NADP + Glycerate => H+ + NADPH + Tartronate semialdehyde  (cytosol)
   Genes: smc00133 or smc00274 or smb20668 or smb20679
   Note: PROTEIN_ASSOCIATION:(smc00133 or smc00274 or smb20668 or glxR);KEGG_RID:R01747;PROTEIN_CLASS:1.1.1.60 Closed in the default model.

5. (3R)-3-Hydroxybutanoyl-CoA hydro-lyase, EC 4.2.1.55
   (R)-3-Hydroxybutanoyl-CoA => H2O + Crotonyl-CoA  (cytosol)
   Genes: sma1408 or smc04398
   Note: PROTEIN_ASSOCIATION:(sma1408 or smc04398);KEGG_RID:R03027;PROTEIN_CLASS:4.2.1.55 Closed in the default model.

6. 10-Formyltetrahydrofolate amidohydrolase, EC 3.5.1.10
   H2O + 10-Formyltetrahydrofolate => H+ + Formate + Tetrahydrofolate  (cytosol)
   Genes: sma2141 or smc03205 or smc04154
   Note: PROTEIN_ASSOCIATION:(purU3 or purU1 or purU);KEGG_RID:R00944;PROTEIN_CLASS:3.5.1.10 Closed in the default model.

7. Formate:NAD+ oxidoreductase, EC 1.17.1.9, 1.2.1.2
   NAD + Formate => CO2 + NADH  (cytosol)
   Genes: smc00609 or sma0007 or sma0478 or smc03085
   Note: PROTEIN_ASSOCIATION:(dmsA or fdoI or sma0478 or fdsC);KEGG_RID:R00519;PROTEIN_CLASS:1.2.1.2 Closed in the default model.

8. Formate:NAD+ oxidoreductase, EC 1.17.1.9, 1.2.1.2
   NAD + Formate => CO2 + NADH  (cytosol)
   Genes: (smc02524 and smc02525 and smc04444 and smc03085 and smc03086) or (sma0002 and sma0005 and sma0007 and sma0009)
   Note: PROTEIN_ASSOCIATION:((fdsG and fdsB and fdsA and fdsC and fdsD) or (fdoG and fdoH and fdoI and fdhE));PROTEIN_CLASS:1.2.1.2 Closed in the default model.

9. glycine synthase, EC 1.4.4.2, 1.8.1.4, 2.1.2.10
   Glycine + NAD + Tetrahydrofolate <=> CO2 + NADH + NH3 + 5-10-Methylenetetrahydrofolate  (cytosol)
   Genes: sma2145
   Note: PROTEIN_ASSOCIATION:sma2145;PROTEIN_CLASS:2.7.2.2

10. Hydroxypyruvate ketol-isomerase, EC 5.3.1.22
   Hydroxypyruvate => Tartronate semialdehyde  (cytosol)
   Genes: smb20669 or smb20680
   Note: PROTEIN_ASSOCIATION:(smb20669 or hyi);KEGG_RID:R01394;PROTEIN_CLASS:5.3.1.22 Closed in the default model.

11. Isocitrate glyoxylate-lyase, EC 4.1.3.1
   Isocitrate => Succinate + Glyoxalate  (cytosol)
   Genes: smc00768
   Note: PROTEIN_ASSOCIATION:aceA;KEGG_RID:R00479;PROTEIN_CLASS:4.1.3.1 Closed in the default model.

12. Glyoxylate carboxy-lyase (dimerizing), EC 4.1.1.47
   H+ + 2 Glyoxalate => CO2 + Tartronate semialdehyde  (cytosol)
   Genes: smb20681
   Note: PROTEIN_ASSOCIATION:gcl;KEGG_RID:R00013;PROTEIN_CLASS:4.1.1.47 Closed in the default model.

13. glycolaldehyde:NAD+ oxidoreductase, EC 1.2.1.21
   H2O + NAD + Glycolaldehyde => 2 H+ + NADH + Glycolate  (cytosol)
   Genes: unknown gene
   Note: PROTEIN_ASSOCIATION:Unknown;KEGG_RID:R01333;PROTEIN_CLASS:1.2.1.21

14. Glycolate:NAD+ oxidoreductase, EC 1.1.1.26, 1.1.1.29, 1.1.99.14
   NAD + Glycolate => H+ + NADH + Glyoxalate  (cytosol)
   Genes: smc02849 and (smc00340 or sma2137 or smc02849 or smc01943 or smb20535)
   Note: PROTEIN_ASSOCIATION:(smc02849 and (smc00340 or sma2137 or smc02849 or smc01943 or smb20535));KEGG_RID:R00717;PROTEIN_CLASS:1.1.1.29 Closed in the default model.

15. Glycolate:NADP+ oxidoreductase, EC 1.1.1.26, 1.1.1.79
   NADP + Glycolate => H+ + NADPH + Glyoxalate  (cytosol)
   Genes: smc02849 and (smc00340 or sma2137 or smc02849 or smc01943 or smb20535)
   Note: PROTEIN_ASSOCIATION:(smc02849 and (smc00340 or sma2137 or smc02849 or smc01943 or smb20535));KEGG_RID:R00465;PROTEIN_CLASS:1.1.1.79 Closed in the default model.

16. (S)-2-Hydroxy-acid:oxygen 2-oxidoreductase, EC 1.1.3.15
   O2 + Glycolate => H2O2 + Glyoxalate  (cytosol)
   Genes: smc00832 and smc00833 and smc00926
   Note: PROTEIN_ASSOCIATION:(glcD and glcE and glcF);KEGG_RID:R00475;PROTEIN_CLASS:1.1.3.15 Closed in the default model.

Genes: smc02849, smc00340, sma2137, smc01943, smb20535, smb20681, smc00609, sma0007, sma0478, smc03085, smc03878, smc00133, smc00274, smb20668, smb20679, smb20007, sma2379, smc00819, sma1408, smc04398, sma2141, smc03205, smc04154, smc00832, smc00833, smc00926, smb20669, smb20680, smc00768, sma2145, smc02524, smc02525, smc04444, smc03086, sma0002, sma0005, sma0009